Metabolism of xenobiotics by cytochrome P450 in Streptococcus thermophilus
Subsystem of 1308.1128 (emmamglass/ProbioticsAndWomensHealth), a genome-scale metabolic model of Streptococcus thermophilus. It holds 20 reactions and 6 genes.
The model file names no subsystems; reactions are grouped by the subsystem or pathway that their identifiers have in BiGG, VMH, KEGG or MetaCyc, so a group may be only a fragment of its pathway.
Identifiers like seqi:A6J79_08630 are KEGG genes, often of other species, which seem to stand in for this genome's matching genes.

reaction | equation | compartment | EC | gene rule | PMID
rxn32682_c: Trichloroethanol:NAD+ oxidoreductase | Chloral hydrate + NADH + H+ <-> Trichloroethanol + H2O + NAD | cytosol | 1.1.1.1 | seqi:A6J79_08630 or stn:STND_0859 or stl:stu0882 or stl:stu0936 | -
rxn16246_c: glutathione-S-transferase | 2,3-Epoxyaflatoxin B1 + GSH <-> Aflatoxin B1exo-8,9-epoxide-GSH | cytosol | 2.5.1.18 | sjp:SJA_C1-19860 or sar:SAR0971 | -
rxn04895_c: 1,1-Dichloroethylene-Epoxide:Glutathione S-(Chloroepoxyethyl)Transferase [2-(S-Glutathionyl)Acetyl-Chloride-Forming] | 2,2-Dichlorooxirane + GSH <-> 2-(S-Glutathionyl)acetyl chloride + H+ + Cl- | cytosol | 2.5.1.18 | sjp:SJA_C1-19860 or sar:SAR0971 | -
rxn04903_c: Trichloroethene:Glutathione S-(1,2-Dichlorovinyl)Transferase | TCE + GSH <-> DCVG + H+ + Cl- | cytosol | 2.5.1.18 | sjp:SJA_C1-19860 or sar:SAR0971 | -
rxn07181_c: 2-(S-Glutathionyl)Acetyl-Chloride:Glutathione 2-(S-Glutathionyl)Acetyltransferase | GSH + 2-(S-Glutathionyl)acetyl chloride <-> 2-(S-Glutathionyl)acetyl glutathione + H+ + Cl- | cytosol | 2.5.1.18 | sjp:SJA_C1-19860 or sar:SAR0971 | -
rxn04896_c: Chloroacetyl-Chloride:Glutathione S-Chloroacetyltransferase | Chloroacetyl chloride + GSH <-> S-(2-Chloroacetyl)glutathione + H+ + Cl- | cytosol | 2.5.1.18 | sjp:SJA_C1-19860 or sar:SAR0971 | -
rxn04832_c: 1-Nitro-5-Hydroxy-6-Glutathionyl-5,6-Dihydronaphthalene Glutathione-Lyase (Epoxide-Forming) | 1-Nitronaphthalene-5,6-oxide + GSH <-> 1-Nitro-5-hydroxy-6-glutathionyl-5,6-dihydronaphthalene | cytosol | 2.5.1.18 | sjp:SJA_C1-19860 or sar:SAR0971 | -
rxn04830_c: 1-Nitro-7-Hydroxy-8-Glutathionyl-7,8-Dihydronaphthalene Glutathione-Lyase (Epoxide-Forming) | 1-Nitronaphthalene-7,8-oxide + GSH <-> 1-Nitro-7-hydroxy-8-glutathionyl-7,8-dihydronaphthalene | cytosol | 2.5.1.18 | sjp:SJA_C1-19860 or sar:SAR0971 | -
rxn04873_c: 2,3-Dihydro-2-S-Glutathionyl-3-Hydroxy Bromobenzene Glutathione-Lyase (Epoxide-Forming) | Bromobenzene-2,3-oxide + GSH <-> 2,3-Dihydro-2-S-glutathionyl-3-hydroxy bromobenzene | cytosol | 2.5.1.18 | sjp:SJA_C1-19860 or sar:SAR0971 | -
rxn15652_c: 7,8-dihydro-7-hydroxy-8-S-glutathionyl-benzo[a]pyrene hydrolase | Benzo[a]pyrene-cis-7,8-dihydrodiol + GSH <-> 7,8-Dihydro-7-hydroxy-8-S-glutathionyl-benzo[a]pyrene + H2O | cytosol | 2.5.1.18 | sjp:SJA_C1-19860 or sar:SAR0971 | -
rxn04811_c: (1S)-Hydroxy-(2S)-Glutathionyl-1,2-Dihydronaphthalene Glutathione-Lyase (Epoxide-Forming) | (1S,2R)-Naphthalene epoxide + GSH <-> (1S)-Hydroxy-(2S)-glutathionyl-1,2-dihydronaphthalene | cytosol | 2.5.1.18 | sjp:SJA_C1-19860 or sar:SAR0971 | -
rxn04894_c: S-(2,2-Dichloro-1-Hydroxy)Ethyl-Glutathione 2,2-Dichloroacetaldehyde-Lyase (Glutathione-Forming) | 2,2-Dichloroacetaldehyde + GSH <-> S-(2,2-Dichloro-1-hydroxy)ethyl glutathione | cytosol | 2.5.1.18 | sjp:SJA_C1-19860 or sar:SAR0971 | -
rxn04886_c: 4,5-Dihydro-4-Hydroxy-5-S-Glutathionyl-Benzo[A]Pyrene Glutathione-Lyase (Epoxide-Forming) | Benzo[a]pyrene-4,5-oxide + GSH <-> 4,5-Dihydro-4-hydroxy-5-S-glutathionyl-benzo[a]pyrene | cytosol | 2.5.1.18 | sjp:SJA_C1-19860 or sar:SAR0971 | -
rxn31883_c: 2-Bromoacetaldehyde:Glutathione S-(Formylmethyl)Transferase | 2-Bromoacetaldehyde + GSH <-> HBr + S-(Formylmethyl)glutathione + H+ | cytosol | 2.5.1.18 | sjp:SJA_C1-19860 or sar:SAR0971 | -
rxn32152_c: 1,2-Dibromoethane:Glutathione Ethylenetransferase | 1,2-Dibromoethane + GSH <-> Glutathione episulfonium ion + H+ + 2 HBr | cytosol | 2.5.1.18 | sjp:SJA_C1-19860 or sar:SAR0971 | -
rxn04810_c: (1R)-Glutathionyl-(2R)-Hydroxy-1,2-Dihydronaphthalene Glutathione-Lyase (Epoxide-Forming) | GSH + (1S,2R)-Naphthalene epoxide <-> (1R)-Glutathionyl-(2R)-hydroxy-1,2-dihydronaphthalene | cytosol | 2.5.1.18 | sjp:SJA_C1-19860 or sar:SAR0971 | -
rxn04872_c: 3,4-Dihydro-3-Hydroxy-4-S-Glutathionyl Bromobenzene Glutathione-Lyase (Epoxide-Forming) | Bromobenzene-3,4-oxide + GSH <-> 3,4-Dihydro-3-hydroxy-4-S-glutathionyl bromobenzene | cytosol | 2.5.1.18 | sjp:SJA_C1-19860 or sar:SAR0971 | -
rxn04833_c: 1-Nitro-5-Glutathionyl-6-Hydroxy-5,6-Dihydronaphthalene Glutathione-Lyase (Epoxide-Forming) | GSH + 1-Nitronaphthalene-5,6-oxide <-> 1-Nitro-5-glutathionyl-6-hydroxy-5,6-dihydronaphthalene | cytosol | 2.5.1.18 | sjp:SJA_C1-19860 or sar:SAR0971 | -
rxn04809_c: (1R)-Hydroxy-(2R)-Glutathionyl-1,2-Dihydronaphthalene Glutathione-Lyase (Epoxide-Forming) | (1R,2S)-Naphthalene epoxide + GSH <-> (1R)-Hydroxy-(2R)-glutathionyl-1,2-dihydronaphthalene | cytosol | 2.5.1.18 | sjp:SJA_C1-19860 or sar:SAR0971 | -
rxn04831_c: 1-Nitro-7-Glutathionyl-8-Hydroxy-7,8-Dihydronaphthalene Glutathione-Lyase (Epoxide-Forming) | GSH + 1-Nitronaphthalene-7,8-oxide <-> 1-Nitro-7-glutathionyl-8-hydroxy-7,8-dihydronaphthalene | cytosol | 2.5.1.18 | sjp:SJA_C1-19860 or sar:SAR0971 | -